Pseudomonas_aeruginosa_F22031_SEED_model (liaochen1988/Source_code_for_Pseudomonas_Metabolomics_Paper): Transport
Organism: Pseudomonas aeruginosa
105 reactions and 133 genes.
The model file names no subsystems; reactions are grouped by the subsystem or pathway that their identifiers have in BiGG, VMH, KEGG or MetaCyc, so a group may be only a fragment of its pathway.

1. Transport of dicarboxylates extracellular (rxn05561_c0), EC 2.A.56.-.-
   H+ [extracellular_0] + Fumarate [extracellular_0] ⇌ H+ [cytosol_0] + Fumarate [cytosol_0]
   Genes: (fig|287.6613.peg.5779 or fig|287.6613.peg.4481) or fig|287.6613.peg.129

2. Urea transport via facilitate diffusion (rxn05667_c0)
   Urea [extracellular_0] ⇌ Urea [cytosol_0]
   Genes: fig|287.6613.peg.3933 or fig|287.6613.peg.1730

3. hydrogenase (ubiquinone-8: 2 protons) (rxn10118_c0), EC 1.18.99.1
   2 H+ [cytosol_0] + H2 [cytosol_0] + Ubiquinone-8 [cytosol_0] → 2 H+ [extracellular_0] + Ubiquinol-8 [cytosol_0]
   Genes: unknown genes and fig|287.6613.peg.1069 and unknown gene

4. Transport of succinate extracellular (rxn05654_c0), EC 2.A.56.-.-
   Succinate [extracellular_0] + H+ [extracellular_0] ⇌ Succinate [cytosol_0] + H+ [cytosol_0]
   Genes: (fig|287.6613.peg.4481 or fig|287.6613.peg.5779) or fig|287.6613.peg.129

5. L-methionine R-oxide transport via ABC system (rxn05614_c0)
   H2O [cytosol_0] + ATP [cytosol_0] + L-methionine R-oxide [extracellular_0] → ADP [cytosol_0] + Phosphate [cytosol_0] + H+ [cytosol_0] + L-methionine R-oxide [cytosol_0]
   Genes: (fig|287.6613.peg.2886 or fig|287.6613.peg.1067 or fig|287.6613.peg.6132) and unknown gene and (fig|287.6613.peg.2884 or fig|287.6613.peg.6131)

6. Lead (Pb+2) ABC transporter (rxn10344_c0)
   H2O [cytosol_0] + ATP [cytosol_0] + Pb [cytosol_0] → ADP [cytosol_0] + Phosphate [cytosol_0] + H+ [cytosol_0] + Pb [extracellular_0]
   Genes: fig|287.6613.peg.1080 or fig|287.6613.peg.1322

7. glycine transport in/out via proton symport (rxn05582_c0), EC 2.A.3.1.-
   Glycine [extracellular_0] + H+ [extracellular_0] ⇌ Glycine [cytosol_0] + H+ [cytosol_0]
   Genes: fig|287.6613.peg.237

8. phosphate ABC transporter permease protein (rxn11268_c0)
   PPi [cytosol_0] + H+ [cytosol_0] → PPi [extracellular_0] + H+ [extracellular_0]
   Genes: fig|287.6613.peg.5821 or (fig|287.6613.peg.479 or fig|287.6613.peg.4836)

9. salicin transport via PEP:Pyr PTS (rxn05647_c0)
   Phosphoenolpyruvate [cytosol_0] + Salicin [extracellular_0] ⇌ Pyruvate [cytosol_0] + Salicin-6P [cytosol_0]
   Genes: unknown genes and (fig|287.6613.peg.1248 or fig|287.6613.peg.1526) and unknown genes

10. D-glucosamine transport via PEP:Pyr PTS (rxn05569_c0)
   Phosphoenolpyruvate [cytosol_0] + GLUM [extracellular_0] ⇌ Pyruvate [cytosol_0] + D-Glucosamine phosphate [cytosol_0]
   Genes: unknown gene and (fig|287.6613.peg.1526 or fig|287.6613.peg.1248)

11. D-fructose transport via PEP:Pyr PTS (rxn05560_c0)
   Phosphoenolpyruvate [cytosol_0] + D-Fructose [extracellular_0] ⇌ Pyruvate [cytosol_0] + D-fructose-1-phosphate [cytosol_0]
   Genes: fig|287.6613.peg.1528 and fig|287.6613.peg.1528 and unknown gene and fig|287.6613.peg.1526 and (fig|287.6613.peg.1248 or fig|287.6613.peg.1526)

12. mannitol transport via PEP:Pyr PTS (rxn05617_c0)
   Phosphoenolpyruvate [cytosol_0] + D-Mannitol [extracellular_0] ⇌ Pyruvate [cytosol_0] + D-mannitol-1-phosphate [cytosol_0]
   Genes: unknown genes and (fig|287.6613.peg.1526 or fig|287.6613.peg.1248) and unknown gene

13. maltose transport via PEP:Pyr PTS (rxn05607_c0)
   Phosphoenolpyruvate [cytosol_0] + Maltose [extracellular_0] ⇌ Pyruvate [cytosol_0] + maltose-6-phosphate [cytosol_0]
   Genes: (fig|287.6613.peg.1248 or fig|287.6613.peg.1526) and unknown genes

14. sucrose transport via PEP:Pyr PTS (rxn05655_c0)
   Phosphoenolpyruvate [cytosol_0] + Sucrose [extracellular_0] ⇌ Pyruvate [cytosol_0] + 6-Phosphosucrose [cytosol_0]
   Genes: unknown genes and (fig|287.6613.peg.1526 or fig|287.6613.peg.1248)

15. Galactitol transport via PEP:Pyr PTS (rxn05567_c0)
   Phosphoenolpyruvate [cytosol_0] + Dulcose [extracellular_0] ⇌ Pyruvate [cytosol_0] + Galactitol 1-phosphate [cytosol_0]
   Genes: (fig|287.6613.peg.1248 or fig|287.6613.peg.1526) and unknown genes

16. N-Acetyl-D-glucosamine transport via PEP:Pyr PTS (rxn05485_c0)
   Phosphoenolpyruvate [cytosol_0] + N-Acetyl-D-glucosamine [extracellular_0] ⇌ Pyruvate [cytosol_0] + N-Acetyl-D-glucosamine 6-phosphate [cytosol_0]
   Genes: fig|287.6613.peg.1247 and fig|287.6613.peg.1247 and unknown gene and (fig|287.6613.peg.1526 or fig|287.6613.peg.1248)

17. arbutin transport via PEP:Pyr PTS (rxn05501_c0)
   Phosphoenolpyruvate [cytosol_0] + Ursin [extracellular_0] ⇌ Pyruvate [cytosol_0] + Arbutin-6P [cytosol_0]
   Genes: unknown genes and (fig|287.6613.peg.1526 or fig|287.6613.peg.1248) and unknown gene

18. D-sorbitol transport via PEP:Pyr PTS (rxn10184_c0)
   Phosphoenolpyruvate [cytosol_0] + Sorbitol [extracellular_0] ⇌ Pyruvate [cytosol_0] + Sorbitol 6-phosphate [cytosol_0]
   Genes: unknown genes and (fig|287.6613.peg.1248 or fig|287.6613.peg.1526) and unknown gene

19. D-mannose transport via PEP:Pyr PTS (rxn05610_c0)
   Phosphoenolpyruvate [cytosol_0] + D-Mannose [extracellular_0] ⇌ Pyruvate [cytosol_0] + D-mannose-6-phosphate [cytosol_0]
   Genes: unknown gene and (fig|287.6613.peg.1248 or fig|287.6613.peg.1526) and unknown genes

20. D glucose transport via PEP Pyr PTS (rxn05226_c0)
   D-Glucose [extracellular_0] + Phosphoenolpyruvate [cytosol_0] ⇌ Pyruvate [cytosol_0] + D-glucose-6-phosphate [cytosol_0]
   Genes: unknown genes and (fig|287.6613.peg.1526 or fig|287.6613.peg.1248) and unknown gene

21. trehalose transport via PEP:Pyr PTS (rxn02005_c0)
   Phosphoenolpyruvate [cytosol_0] + TRHL [extracellular_0] ⇌ Pyruvate [cytosol_0] + Trehalose 6-phosphate [cytosol_0]
   Genes: unknown genes and (fig|287.6613.peg.1248 or fig|287.6613.peg.1526) and unknown gene

22. Cadmium translocating P type ATPase (rxn05516_c0), EC 3.6.3.3, 3.6.3.46, 3.A.3.-.-
   H2O [cytosol_0] + ATP [cytosol_0] + Cd2+ [cytosol_0] → ADP [cytosol_0] + Phosphate [cytosol_0] + H+ [cytosol_0] + Cd2+ [extracellular_0]
   Genes: fig|287.6613.peg.1080 or fig|287.6613.peg.1322

23. Cob(1)alamin transport via ABC system (rxn10147_c0), EC 3.6.3.33
   H2O [cytosol_0] + ATP [cytosol_0] + Cbl [extracellular_0] → ADP [cytosol_0] + Phosphate [cytosol_0] + H+ [cytosol_0] + Cbl [cytosol_0]
   Genes: unknown gene and (fig|287.6613.peg.4075 or fig|287.6613.peg.462) and unknown genes

24. H2Ot5 (rxn05319_c0)
   H2O [cytosol_0] → H2O [extracellular_0]
   Genes: unknown gene

25. Naglutamate symport (rxn05298_c0)
   L-Glutamate [extracellular_0] + Na+ [extracellular_0] ⇌ L-Glutamate [cytosol_0] + Na+ [cytosol_0]
   Genes: fig|287.6613.peg.1928

26. Glucose dehydrogenase (ubiquinone-8 as acceptor) (rxn10116_c0)
   H2O [cytosol_0] + D-Glucose [cytosol_0] + Ubiquinone-8 [extracellular_0] → H+ [cytosol_0] + GLCN [cytosol_0] + Ubiquinol-8 [extracellular_0]
   Genes: fig|287.6613.peg.4247 or fig|287.6613.peg.2948

27. glycerol-3-phosphate transport in via proton symport (rxn05578_c0)
   H+ [extracellular_0] + Glycerol-3-phosphate [extracellular_0] ⇌ H+ [cytosol_0] + Glycerol-3-phosphate [cytosol_0]
   Genes: fig|287.6613.peg.5850 or fig|287.6613.peg.3768

28. NAD(P) transhydrogenase (rxn10125_c0), EC 1.6.1.1
   NADH [cytosol_0] + NADP [cytosol_0] + 2 H+ [extracellular_0] ⇌ NAD [cytosol_0] + NADPH [cytosol_0] + 2 H+ [cytosol_0]
   Genes: (fig|287.6613.peg.211 and unknown gene) or fig|287.6613.peg.2113

29. transport of (r)-3-hydroxybutanoate [extraorganism-cytosol](passive) (rxn12405_c0)
   (R)-3-Hydroxybutanoate [extracellular_0] ⇌ (R)-3-Hydroxybutanoate [cytosol_0]
   Genes: fig|287.6613.peg.3302

30. Ammonia transport via diffusion (rxn05466_c0)
   NH3 [extracellular_0] ⇌ NH3 [cytosol_0]
   Genes: fig|287.6613.peg.2064 or fig|287.6613.peg.5906

31. arginine/ornithine antiporter (rxn10131_c0)
   L-Arginine [extracellular_0] + Ornithine [cytosol_0] ⇌ L-Arginine [cytosol_0] + Ornithine [extracellular_0]
   Genes: fig|287.6613.peg.5783

32. ARGt2 (rxn05303_c0)
   L-Arginine [extracellular_0] + H+ [extracellular_0] ⇌ L-Arginine [cytosol_0] + H+ [cytosol_0]
   Genes: fig|287.6613.peg.5579

33. hexanesulfonate transport via ABC system (rxn05585_c0)
   H2O [cytosol_0] + ATP [cytosol_0] + hexanesulfonate [extracellular_0] → ADP [cytosol_0] + Phosphate [cytosol_0] + H+ [cytosol_0] + hexanesulfonate [cytosol_0]
   Genes: (fig|287.6613.peg.197 or fig|287.6613.peg.1640) and (fig|287.6613.peg.2605 or fig|287.6613.peg.2601 or fig|287.6613.peg.2604 or fig|287.6613.peg.198) and unknown gene

34. transport of malonate [extraorganism-cytosol](secondary symport) (rxn12432_c0)
   Malonate [extracellular_0] + Na+ [extracellular_0] ⇌ Malonate [cytosol_0] + Na+ [cytosol_0]
   Genes: fig|287.6613.peg.232 and fig|287.6613.peg.231

35. NMN permease (rxn10181_c0)
   Nicotinamide ribonucleotide [extracellular_0] ⇌ Nicotinamide ribonucleotide [cytosol_0]
   Genes: fig|287.6613.peg.3352

36. Proline specific permease (rxn05564_c0)
   H+ [extracellular_0] + GABA [extracellular_0] ⇌ H+ [cytosol_0] + GABA [cytosol_0]
   Genes: fig|287.6613.peg.140

37. nonpolar amino acid transporting ATPase (rxn05219_c0), EC 3.6.3.22
   H2O [cytosol_0] + ATP [cytosol_0] + L-Methionine [extracellular_0] → ADP [cytosol_0] + Phosphate [cytosol_0] + L-Methionine [cytosol_0] + H+ [cytosol_0]
   Genes: unknown gene and (fig|287.6613.peg.1067 or fig|287.6613.peg.6132 or fig|287.6613.peg.2886) and (fig|287.6613.peg.2884 or fig|287.6613.peg.6131)

38. cytochrome oxidase bo3 (ubiquinol-8: 2.5 protons) (rxn10113_c0)
   0.5 O2 [cytosol_0] + 2.5 H+ [cytosol_0] + Ubiquinol-8 [cytosol_0] → H2O [cytosol_0] + 2.5 H+ [extracellular_0] + Ubiquinone-8 [cytosol_0]
   Genes: fig|287.6613.peg.3880 or fig|287.6613.peg.3878 or fig|287.6613.peg.3877 or fig|287.6613.peg.3879 or (fig|287.6613.peg.1069 and fig|287.6613.peg.1070) or unknown genes and fig|287.6613.peg.3710 and unknown genes and fig|287.6613.peg.4979 and unknown genes

39. zinc transport via ABC system (rxn05150_c0), EC 3.A.1.15.-, 7.2.2.s
   H2O [cytosol_0] + ATP [cytosol_0] + Zn2+ [extracellular_0] → ADP [cytosol_0] + Phosphate [cytosol_0] + Zn2+ [cytosol_0] + H+ [cytosol_0]
   Genes: unknown gene and fig|287.6613.peg.6127 and unknown gene

40. Hexadecanoate transport via proton symport (rxn10162_c0)
   H+ [extracellular_0] + Palmitate [extracellular_0] ⇌ H+ [cytosol_0] + Palmitate [cytosol_0]
   Genes: fig|287.6613.peg.3521 or fig|287.6613.peg.5145 or fig|287.6613.peg.4058

41. ATP phosphohydrolase polar amino acid importing (rxn05164_c0), EC 3.6.3.21
   H2O [cytosol_0] + ATP [cytosol_0] + L-Histidine [extracellular_0] → ADP [cytosol_0] + Phosphate [cytosol_0] + H+ [cytosol_0] + L-Histidine [cytosol_0]
   Genes: fig|287.6613.peg.2186 or fig|287.6613.peg.2184 or fig|287.6613.peg.2185

42. ethanesulfonate transport via ABC system (rxn05552_c0)
   H2O [cytosol_0] + ATP [cytosol_0] + ethanesulfonate [extracellular_0] → ADP [cytosol_0] + Phosphate [cytosol_0] + H+ [cytosol_0] + ethanesulfonate [cytosol_0]
   Genes: unknown gene and (fig|287.6613.peg.2604 or fig|287.6613.peg.2601 or fig|287.6613.peg.2605 or fig|287.6613.peg.198) and (fig|287.6613.peg.1640 or fig|287.6613.peg.197)

43. ATP phosphohydrolase taurine importing (rxn05172_c0), EC 3.6.3.36, 3.A.1.17.-
   H2O [cytosol_0] + ATP [cytosol_0] + Taurine [extracellular_0] → ADP [cytosol_0] + Phosphate [cytosol_0] + H+ [cytosol_0] + Taurine [cytosol_0]
   Genes: unknown gene and (fig|287.6613.peg.2604 or fig|287.6613.peg.2601 or fig|287.6613.peg.2605 or fig|287.6613.peg.198) and (fig|287.6613.peg.197 or fig|287.6613.peg.1640)

44. D serine transport via proton symport (rxn05649_c0), EC 2.A.3.1.-
   H+ [extracellular_0] + D-Serine [extracellular_0] ⇌ H+ [cytosol_0] + D-Serine [cytosol_0]
   Genes: fig|287.6613.peg.237

45. spermidine transport via ABC system (rxn05175_c0), EC 3.6.3.31
   H2O [cytosol_0] + ATP [cytosol_0] + Spermidine [extracellular_0] → ADP [cytosol_0] + Phosphate [cytosol_0] + H+ [cytosol_0] + Spermidine [cytosol_0]
   Genes: unknown gene and fig|287.6613.peg.322 and fig|287.6613.peg.323 and fig|287.6613.peg.324 and unknown genes

46. SERt2 (rxn05307_c0), EC 2.A.42.-.-
   L-Serine [extracellular_0] + H+ [extracellular_0] ⇌ L-Serine [cytosol_0] + H+ [cytosol_0]
   Genes: fig|287.6613.peg.237

47. D methionine transport via ABC system (rxn05183_c0), EC 7.4.2.j
   H2O [cytosol_0] + ATP [cytosol_0] + D-Methionine [extracellular_0] → ADP [cytosol_0] + Phosphate [cytosol_0] + H+ [cytosol_0] + D-Methionine [cytosol_0]
   Genes: (fig|287.6613.peg.6131 or fig|287.6613.peg.2884) and (fig|287.6613.peg.2886 or fig|287.6613.peg.6132 or fig|287.6613.peg.1067) and unknown gene

48. formate dehydrogenase (quinone-8: 2 protons) (rxn10114_c0), EC 1.2.2.1
   Formate [cytosol_0] + 3 H+ [cytosol_0] + Ubiquinone-8 [cytosol_0] → CO2 [cytosol_0] + 2 H+ [extracellular_0] + Ubiquinol-8 [cytosol_0]
   Genes: unknown gene and fig|287.6613.peg.5397 and unknown gene and fig|287.6613.peg.5398 and unknown gene and fig|287.6613.peg.5399 and unknown gene

49. L-alanine transport in via proton symport (rxn05496_c0)
   L-Alanine [extracellular_0] + H+ [extracellular_0] ⇌ L-Alanine [cytosol_0] + H+ [cytosol_0]
   Genes: fig|287.6613.peg.2988

50. putrescine transport via ABC system (rxn05163_c0), EC 3.6.3.31
   H2O [cytosol_0] + ATP [cytosol_0] + Putrescine [extracellular_0] → ADP [cytosol_0] + Phosphate [cytosol_0] + H+ [cytosol_0] + Putrescine [cytosol_0]
   Genes: unknown genes and fig|287.6613.peg.322 and fig|287.6613.peg.323 and fig|287.6613.peg.324 and unknown genes

51. Xanthine ion-coupled transport (rxn05202_c0), EC 2.A.40.-.-
   H+ [extracellular_0] + XAN [extracellular_0] ⇌ H+ [cytosol_0] + XAN [cytosol_0]
   Genes: fig|287.6613.peg.178

52. NADH dehydrogenase (ubiquinone-8 & 3.5 protons) (rxn10122_c0), EC 1.6.5.3
   NADH [cytosol_0] + 4.5 H+ [cytosol_0] + Ubiquinone-8 [cytosol_0] ⇌ NAD [cytosol_0] + 3.5 H+ [extracellular_0] + Ubiquinol-8 [cytosol_0]
   Genes: fig|287.6613.peg.2561 and fig|287.6613.peg.2551 and fig|287.6613.peg.2560 and (fig|287.6613.peg.2559 or fig|287.6613.peg.2558) and fig|287.6613.peg.2555 and (fig|287.6613.peg.3390 or fig|287.6613.peg.2563) and fig|287.6613.peg.2561 and fig|287.6613.peg.2550 and fig|287.6613.peg.2553 and fig|287.6613.peg.2562 and fig|287.6613.peg.2552 and fig|287.6613.peg.2554 and fig|287.6613.peg.2556 and fig|287.6613.peg.2557

53. allantoin transport in via proton symport (rxn05682_c0)
   H+ [extracellular_0] + Allantoin [extracellular_0] ⇌ H+ [cytosol_0] + Allantoin [cytosol_0]
   Genes: fig|287.6613.peg.473

54. D alanine transport via proton symport (rxn05494_c0), EC 2.A.3.1.-
   H+ [extracellular_0] + D-Alanine [extracellular_0] ⇌ H+ [cytosol_0] + D-Alanine [cytosol_0]
   Genes: fig|287.6613.peg.237 or fig|287.6613.peg.2988 or (fig|287.6613.peg.237 and unknown gene)

55. cytosine transport in via proton symport (rxn05527_c0)
   H+ [extracellular_0] + Cytosine [extracellular_0] ⇌ H+ [cytosol_0] + Cytosine [cytosol_0]
   Genes: (unknown gene and fig|287.6613.peg.466) or fig|287.6613.peg.473

56. K importing ATPase (rxn10168_c0), EC 3.6.3.10, 3.6.3.12, 7.2.2.d
   H2O [cytosol_0] + ATP [cytosol_0] + K+ [extracellular_0] → ADP [cytosol_0] + Phosphate [cytosol_0] + H+ [cytosol_0] + K+ [cytosol_0]
   Genes: fig|287.6613.peg.3656 or fig|287.6613.peg.3657 or fig|287.6613.peg.3655

57. Thiamine transporter (rxn09657_c0)
   H+ [extracellular_0] + Thiamin [extracellular_0] ⇌ H+ [cytosol_0] + Thiamin [cytosol_0]
   Genes: fig|287.6613.peg.473

58. L-lactate reversible transport via proton symport (rxn05602_c0)
   H+ [extracellular_0] + L-Lactate [extracellular_0] ⇌ H+ [cytosol_0] + L-Lactate [cytosol_0]
   Genes: fig|287.6613.peg.5356

59. Isethionate transport via ABC system (rxn05594_c0)
   H2O [cytosol_0] + ATP [cytosol_0] + Isethionate [extracellular_0] → ADP [cytosol_0] + Phosphate [cytosol_0] + H+ [cytosol_0] + Isethionate [cytosol_0]
   Genes: (fig|287.6613.peg.197 or fig|287.6613.peg.1640) and (fig|287.6613.peg.198 or fig|287.6613.peg.2605 or fig|287.6613.peg.2601 or fig|287.6613.peg.2604) and unknown gene

60. butanesulfonate transport via ABC system (rxn05512_c0)
   H2O [cytosol_0] + ATP [cytosol_0] + butanesulfonate [extracellular_0] → ADP [cytosol_0] + Phosphate [cytosol_0] + H+ [cytosol_0] + butanesulfonate [cytosol_0]
   Genes: (fig|287.6613.peg.2604 or fig|287.6613.peg.2601 or fig|287.6613.peg.2605 or fig|287.6613.peg.198) and (fig|287.6613.peg.1640 or fig|287.6613.peg.197) and unknown gene

61. Inorganic phosphate transporter (rxn05312_c0), EC 2.A.20.-.-
   Phosphate [cytosol_0] + H+ [cytosol_0] → Phosphate [extracellular_0] + H+ [extracellular_0]
   Genes: fig|287.6613.peg.5821 or (fig|287.6613.peg.4836 or fig|287.6613.peg.479)

62. L-tryptophan transport in via proton symport (rxn05663_c0), EC 2.A.3.1.-
   L-Tryptophan [extracellular_0] + H+ [extracellular_0] ⇌ L-Tryptophan [cytosol_0] + H+ [cytosol_0]
   Genes: fig|287.6613.peg.6057 or (fig|287.6613.peg.2104 or fig|287.6613.peg.4501)

63. sulfate transporting ATPase (rxn05153_c0), EC 3.6.3.25
   H2O [cytosol_0] + ATP [cytosol_0] + Sulfate [extracellular_0] → ADP [cytosol_0] + Phosphate [cytosol_0] + Sulfate [cytosol_0] + H+ [cytosol_0]
   Genes: fig|287.6613.peg.302 and fig|287.6613.peg.299 and fig|287.6613.peg.301 and fig|287.6613.peg.300

64. sulfate transport in via proton symport (rxn05651_c0), EC 2.A.53.-.-
   Sulfate [extracellular_0] + H+ [extracellular_0] ⇌ Sulfate [cytosol_0] + H+ [cytosol_0]
   Genes: fig|287.6613.peg.29 or fig|287.6613.peg.2657

65. ATP phosphohydrolase ferric ion transporting (rxn05195_c0), EC 3.6.3.30, 7.2.2.e
   H2O [cytosol_0] + ATP [cytosol_0] + fe3 [extracellular_0] → ADP [cytosol_0] + Phosphate [cytosol_0] + H+ [cytosol_0] + fe3 [cytosol_0]
   Genes: unknown gene

66. Proton sodium antiport (rxn05209_c0)
   H+ [cytosol_0] + Na+ [extracellular_0] ⇌ H+ [extracellular_0] + Na+ [cytosol_0]
   Genes: fig|287.6613.peg.1270 or fig|287.6613.peg.1420 or (fig|287.6613.peg.1420 and unknown gene)

67. Nitrate reductase (Menaquinol-8) (rxn10121_c0)
   2 H+ [cytosol_0] + Nitrate [cytosol_0] + Menaquinol 8 [cytosol_0] ⇌ H2O [cytosol_0] + 2 H+ [extracellular_0] + Nitrite [cytosol_0] + Menaquinone 8 [cytosol_0]
   Genes: fig|287.6613.peg.3503 or (fig|287.6613.peg.1130 and fig|287.6613.peg.1128 and fig|287.6613.peg.1129 and fig|287.6613.peg.1131)

68. Tetradecanoate transport via proton symport (rxn10163_c0)
   H+ [extracellular_0] + Myristic acid [extracellular_0] ⇌ H+ [cytosol_0] + Myristic acid [cytosol_0]
   Genes: fig|287.6613.peg.3521 or fig|287.6613.peg.4058 or fig|287.6613.peg.5145

69. manganese transport in via proton symport (rxn05618_c0), EC 2.A.55.-.-
   Mn2+ [extracellular_0] + H+ [extracellular_0] → Mn2+ [cytosol_0] + H+ [cytosol_0]
   Genes: fig|287.6613.peg.4881 or fig|287.6613.peg.4626

70. cobalt transport in/out via permease (no H+) (rxn10474_c0)
   Co2+ [cytosol_0] ⇌ Co2+ [extracellular_0]
   Genes: fig|287.6613.peg.3511 or fig|287.6613.peg.5885 or fig|287.6613.peg.3400

71. Nitrate reductase (Ubiquinol-8) (rxn10120_c0), EC 1.7.99.4
   2 H+ [cytosol_0] + Nitrate [cytosol_0] + Ubiquinol-8 [cytosol_0] → H2O [cytosol_0] + 2 H+ [extracellular_0] + Nitrite [cytosol_0] + Ubiquinone-8 [cytosol_0]
   Genes: (fig|287.6613.peg.1130 and fig|287.6613.peg.1129 and fig|287.6613.peg.1128 and fig|287.6613.peg.1131) or (fig|287.6613.peg.4175 and unknown gene and fig|287.6613.peg.4176 and unknown gene)

72. L-methionine S-oxide transport via ABC system (rxn05613_c0)
   H2O [cytosol_0] + ATP [cytosol_0] + L-Methionine S-oxide [extracellular_0] → ADP [cytosol_0] + Phosphate [cytosol_0] + H+ [cytosol_0] + L-Methionine S-oxide [cytosol_0]
   Genes: (fig|287.6613.peg.2884 or fig|287.6613.peg.6131) and (fig|287.6613.peg.2886 or fig|287.6613.peg.6132 or fig|287.6613.peg.1067) and unknown gene

73. Mercury (Hg+2) ABC transporter (rxn10343_c0)
   H2O [cytosol_0] + ATP [cytosol_0] + Hg2+ [cytosol_0] → ADP [cytosol_0] + Phosphate [cytosol_0] + H+ [cytosol_0] + Hg2+ [extracellular_0]
   Genes: fig|287.6613.peg.1322 or fig|287.6613.peg.1080

74. ethanolamine transport in/out via proton symport (rxn05551_c0), EC 2.A.3.5.-
   H+ [extracellular_0] + Aminoethanol [extracellular_0] ⇌ H+ [cytosol_0] + Aminoethanol [cytosol_0]
   Genes: fig|287.6613.peg.953

75. cysteate transport via ABC system (rxn05599_c0)
   H2O [cytosol_0] + ATP [cytosol_0] + L-Cysteate [extracellular_0] → ADP [cytosol_0] + Phosphate [cytosol_0] + H+ [cytosol_0] + L-Cysteate [cytosol_0]
   Genes: unknown gene and (fig|287.6613.peg.1640 or fig|287.6613.peg.197) and (fig|287.6613.peg.2605 or fig|287.6613.peg.2601 or fig|287.6613.peg.2604 or fig|287.6613.peg.198)

76. phosphate transport inout via three Na symporter (rxn05313_c0), EC 2.A.58.-.-
   Phosphate [extracellular_0] + 3 Na+ [extracellular_0] ⇌ Phosphate [cytosol_0] + 3 Na+ [cytosol_0]
   Genes: fig|287.6613.peg.6100 or fig|287.6613.peg.5410

77. MOPS transport via ABC system (rxn05620_c0)
   H2O [cytosol_0] + ATP [cytosol_0] + MOPS [extracellular_0] → ADP [cytosol_0] + Phosphate [cytosol_0] + H+ [cytosol_0] + MOPS [cytosol_0]
   Genes: (fig|287.6613.peg.2601 or fig|287.6613.peg.2605 or fig|287.6613.peg.2604 or fig|287.6613.peg.198) and (fig|287.6613.peg.197 or fig|287.6613.peg.1640) and unknown gene

78. cytochrome oxidase bd (menaquinol-8: 2 protons) (rxn10806_c0)
   0.5 O2 [cytosol_0] + 2 H+ [cytosol_0] + Menaquinol 8 [cytosol_0] → H2O [cytosol_0] + 2 H+ [extracellular_0] + Menaquinone 8 [cytosol_0]
   Genes: fig|287.6613.peg.3880 or fig|287.6613.peg.1069 or fig|287.6613.peg.4979 or fig|287.6613.peg.3878 or fig|287.6613.peg.1070 or fig|287.6613.peg.3710 or fig|287.6613.peg.3877 or fig|287.6613.peg.3879

79. Hypoxanthine ion-coupled transport (rxn05201_c0)
   H+ [extracellular_0] + HYXN [extracellular_0] ⇌ H+ [cytosol_0] + HYXN [cytosol_0]
   Genes: fig|287.6613.peg.5303 or fig|287.6613.peg.3908

80. sulfoacetate transport via ABC system (rxn05656_c0)
   H2O [cytosol_0] + ATP [cytosol_0] + Sulfoacetate [extracellular_0] → ADP [cytosol_0] + Phosphate [cytosol_0] + H+ [cytosol_0] + Sulfoacetate [cytosol_0]
   Genes: unknown gene and (fig|287.6613.peg.198 or fig|287.6613.peg.2604 or fig|287.6613.peg.2601 or fig|287.6613.peg.2605) and (fig|287.6613.peg.1640 or fig|287.6613.peg.197)

81. cytochrome-c oxidase (H+/e- = 2) (rxn10043_c0), EC 1.9.3.1
   0.5 O2 [cytosol_0] + 6 H+ [cytosol_0] + 2 Cytochrome c2+ [cytosol_0] ⇌ H2O [cytosol_0] + 4 H+ [extracellular_0] + 2 Cytochrome c3+ [cytosol_0]
   Genes: fig|287.6613.peg.115 and fig|287.6613.peg.116 and unknown gene and fig|287.6613.peg.118

82. thiosulfate transport via ABC system (rxn05176_c0), EC 3.6.3.25, 7.3.2.d
   H2O [cytosol_0] + ATP [cytosol_0] + H2S2O3 [extracellular_0] → ADP [cytosol_0] + Phosphate [cytosol_0] + H+ [cytosol_0] + H2S2O3 [cytosol_0]
   Genes: fig|287.6613.peg.302 or fig|287.6613.peg.299

83. TYRt6 (rxn05301_c0), EC 2.A.3.1.-
   H+ [extracellular_0] + L-Tyrosine [extracellular_0] ⇌ H+ [cytosol_0] + L-Tyrosine [cytosol_0]
   Genes: fig|287.6613.peg.2104 or fig|287.6613.peg.4501

84. O2 transport via diffusion (rxn05468_c0)
   O2 [extracellular_0] ⇌ O2 [cytosol_0]
   Genes: unknown gene

85. choline transport via proton symport (rxn09692_c0)
   H+ [extracellular_0] + Choline [extracellular_0] ⇌ H+ [cytosol_0] + Choline [cytosol_0]
   Genes: fig|287.6613.peg.1065 or fig|287.6613.peg.5995

86. methanesulfonate transport via ABC system (rxn05621_c0)
   H2O [cytosol_0] + ATP [cytosol_0] + methanesulfonate [extracellular_0] → ADP [cytosol_0] + Phosphate [cytosol_0] + H+ [cytosol_0] + methanesulfonate [cytosol_0]
   Genes: unknown gene and (fig|287.6613.peg.2601 or fig|287.6613.peg.2605 or fig|287.6613.peg.2604 or fig|287.6613.peg.198) and (fig|287.6613.peg.197 or fig|287.6613.peg.1640)

87. Uracil permease (rxn05197_c0), EC 2.A.40.-.-
   H+ [extracellular_0] + Uracil [extracellular_0] ⇌ H+ [cytosol_0] + Uracil [cytosol_0]
   Genes: fig|287.6613.peg.473 or fig|287.6613.peg.5211

88. Octadecanoate transport via proton symport (rxn10161_c0)
   H+ [extracellular_0] + ocdca [extracellular_0] ⇌ H+ [cytosol_0] + ocdca [cytosol_0]
   Genes: fig|287.6613.peg.4058 or fig|287.6613.peg.5145 or fig|287.6613.peg.3521

89. Potassium uptake (rxn05206_c0), EC 1.A.1.-.-
   K+ [extracellular_0] ⇌ K+ [cytosol_0]
   Genes: fig|287.6613.peg.4025 or fig|287.6613.peg.5723

90. PHEt6 (rxn05306_c0), EC 2.A.3.1.-
   L-Phenylalanine [extracellular_0] + H+ [extracellular_0] ⇌ L-Phenylalanine [cytosol_0] + H+ [cytosol_0]
   Genes: (fig|287.6613.peg.2104 or fig|287.6613.peg.4501) and unknown gene

91. Maltose permease MAL31 (rxn05605_c0), EC 2.A.56.-.-
   H+ [extracellular_0] + L-Malate [extracellular_0] ⇌ H+ [cytosol_0] + L-Malate [cytosol_0]
   Genes: fig|287.6613.peg.129

92. CO2 transporter via diffusion (rxn05467_c0)
   CO2 [extracellular_0] ⇌ CO2 [cytosol_0]
   Genes: unknown gene

93. chlorideion transport out via diffusion (rxn10473_c0)
   Cl- [extracellular_0] → Cl- [cytosol_0]
   Genes: unknown gene

94. calcium transport in/out via proton antiporter (rxn05514_c0), EC 2.A.19.-.-
   Ca2+ [extracellular_0] + H+ [cytosol_0] → H+ [extracellular_0] + Ca2+ [cytosol_0]
   Genes: unknown gene

95. transport of 4-hydroxybenzyl alcohol [extraorganism-cytosol](passive) (rxn12376_c0)
   4-Hydroxy-benzylalcohol [cytosol_0] → 4-Hydroxy-benzylalcohol [extracellular_0]
   Genes: unknown gene

96. NaProline L symporter (rxn05221_c0)
   L-Proline [extracellular_0] + Na+ [extracellular_0] ⇌ L-Proline [cytosol_0] + Na+ [cytosol_0]
   Genes: fig|287.6613.peg.4654

97. EX_pro_L_e (rxn10945_c0)
   L-Proline [cytosol_0] ⇌ L-Proline [extracellular_0]
   Genes: fig|287.6613.peg.5990

98. L-proline transport in via proton symport (rxn05638_c0)
   H+ [extracellular_0] + L-Proline [extracellular_0] ⇌ H+ [cytosol_0] + L-Proline [cytosol_0]
   Genes: fig|287.6613.peg.5990

99. Lysine/Cadaverine antiporter (rxn10148_c0)
   L-Lysine [extracellular_0] + H+ [extracellular_0] + Cadaverine [cytosol_0] ⇌ L-Lysine [cytosol_0] + H+ [cytosol_0] + Cadaverine [extracellular_0]
   Genes: fig|287.6613.peg.3460

100. L-lysine reversible transport via proton symport (rxn09674_c0)
   L-Lysine [extracellular_0] + H+ [extracellular_0] ⇌ L-Lysine [cytosol_0] + H+ [cytosol_0]
   Genes: fig|287.6613.peg.5190

101. L lysine transport out via proton antiport reversible (rxn05305_c0)
   L-Lysine [cytosol_0] + H+ [extracellular_0] ⇌ L-Lysine [extracellular_0] + H+ [cytosol_0]
   Genes: fig|287.6613.peg.828 or fig|287.6613.peg.2194 or fig|287.6613.peg.1347 or fig|287.6613.peg.2484

102. Copper transport via ABC system (rxn10481_c0)
   H2O [cytosol_0] + ATP [cytosol_0] + Cu2+ [extracellular_0] → ADP [cytosol_0] + Phosphate [cytosol_0] + Cu2+ [cytosol_0] + H+ [cytosol_0]
   Genes: fig|287.6613.peg.3791 or fig|287.6613.peg.1322 or fig|287.6613.peg.1080

103. Copper transporting ATPase (rxn05528_c0), EC 3.6.3.-, 3.6.3.4, 3.A.3.-.-
   H2O [cytosol_0] + ATP [cytosol_0] + Cu2+ [cytosol_0] → ADP [cytosol_0] + Phosphate [cytosol_0] + Cu2+ [extracellular_0] + H+ [cytosol_0]
   Genes: fig|287.6613.peg.1080 or fig|287.6613.peg.1322 or fig|287.6613.peg.3791

104. Mg2 importing ATPase (rxn10571_c0), EC 3.6.3.2, 7.2.2.m
   H2O [cytosol_0] + ATP [cytosol_0] + Mg [extracellular_0] → ADP [cytosol_0] + Phosphate [cytosol_0] + H+ [cytosol_0] + Mg [cytosol_0]
   Genes: unknown gene

105. magnesium transport in/out via permease (no H+) (rxn05616_c0), EC 1.A.35.-.-
   Mg [cytosol_0] ⇌ Mg [extracellular_0]
   Genes: fig|287.6613.peg.3511 or fig|287.6613.peg.5885 or fig|287.6613.peg.3400

Genes: fig|287.6613.peg.5779, fig|287.6613.peg.4481, fig|287.6613.peg.129, fig|287.6613.peg.3933, fig|287.6613.peg.1730, fig|287.6613.peg.1069, fig|287.6613.peg.2886, fig|287.6613.peg.1067, fig|287.6613.peg.6132, fig|287.6613.peg.2884, fig|287.6613.peg.6131, fig|287.6613.peg.1080, fig|287.6613.peg.1322, fig|287.6613.peg.237, fig|287.6613.peg.5821, fig|287.6613.peg.479, fig|287.6613.peg.4836, fig|287.6613.peg.1248, fig|287.6613.peg.1526, fig|287.6613.peg.4654, fig|287.6613.peg.4075, fig|287.6613.peg.462, fig|287.6613.peg.3460, fig|287.6613.peg.1528, fig|287.6613.peg.1928, fig|287.6613.peg.4247, fig|287.6613.peg.2948, fig|287.6613.peg.3791, fig|287.6613.peg.5850, fig|287.6613.peg.3768, fig|287.6613.peg.211, fig|287.6613.peg.2113, fig|287.6613.peg.3302, fig|287.6613.peg.2064, fig|287.6613.peg.5906, fig|287.6613.peg.5783, fig|287.6613.peg.197, fig|287.6613.peg.1640, fig|287.6613.peg.2605, fig|287.6613.peg.2601, fig|287.6613.peg.2604, fig|287.6613.peg.198, fig|287.6613.peg.232, fig|287.6613.peg.231, fig|287.6613.peg.3352, fig|287.6613.peg.140, fig|287.6613.peg.3880, fig|287.6613.peg.3878, fig|287.6613.peg.3877, fig|287.6613.peg.3879, fig|287.6613.peg.1070, fig|287.6613.peg.3710, fig|287.6613.peg.4979, fig|287.6613.peg.6127, fig|287.6613.peg.3521, fig|287.6613.peg.5145, fig|287.6613.peg.4058, fig|287.6613.peg.2186, fig|287.6613.peg.2184, fig|287.6613.peg.2185, fig|287.6613.peg.322, fig|287.6613.peg.323, fig|287.6613.peg.324, fig|287.6613.peg.5579, fig|287.6613.peg.1247, fig|287.6613.peg.5397, fig|287.6613.peg.5398, fig|287.6613.peg.5399, fig|287.6613.peg.2988, fig|287.6613.peg.178, fig|287.6613.peg.2561, fig|287.6613.peg.2551, fig|287.6613.peg.2560, fig|287.6613.peg.2559, fig|287.6613.peg.2558, fig|287.6613.peg.2555, fig|287.6613.peg.3390, fig|287.6613.peg.2563, fig|287.6613.peg.2550, fig|287.6613.peg.2553, fig|287.6613.peg.2562, fig|287.6613.peg.2552, fig|287.6613.peg.2554, fig|287.6613.peg.2556, fig|287.6613.peg.2557, fig|287.6613.peg.473, fig|287.6613.peg.466, fig|287.6613.peg.3656, fig|287.6613.peg.3657, fig|287.6613.peg.3655, fig|287.6613.peg.5356, fig|287.6613.peg.5190, fig|287.6613.peg.6057, fig|287.6613.peg.2104, fig|287.6613.peg.4501, fig|287.6613.peg.302, fig|287.6613.peg.299, fig|287.6613.peg.301, fig|287.6613.peg.300, fig|287.6613.peg.5990, fig|287.6613.peg.1270, fig|287.6613.peg.1420, fig|287.6613.peg.3503, fig|287.6613.peg.1130, fig|287.6613.peg.1128, fig|287.6613.peg.1129, fig|287.6613.peg.1131, fig|287.6613.peg.4881, fig|287.6613.peg.4626, fig|287.6613.peg.3511, fig|287.6613.peg.5885, fig|287.6613.peg.3400, fig|287.6613.peg.4175, fig|287.6613.peg.4176, fig|287.6613.peg.953, fig|287.6613.peg.6100, fig|287.6613.peg.5410, fig|287.6613.peg.5303, fig|287.6613.peg.3908, fig|287.6613.peg.29, fig|287.6613.peg.2657, fig|287.6613.peg.115, fig|287.6613.peg.116, fig|287.6613.peg.118, fig|287.6613.peg.1065, fig|287.6613.peg.5995, fig|287.6613.peg.5211, fig|287.6613.peg.4025, fig|287.6613.peg.5723, fig|287.6613.peg.828, fig|287.6613.peg.2194, fig|287.6613.peg.1347, fig|287.6613.peg.2484